One subsystem of lane121s003963_shovill (franciscozorrilla/soil_auxo), a genome-scale metabolic model of an organism or community that the file does not name: 16 reactions and 31 genes.
The model file names no subsystems; reactions are grouped by the subsystem or pathway that their identifiers have in BiGG, VMH, KEGG or MetaCyc, so a group may be only a fragment of its pathway.

reaction | equation | compartment | EC | gene rule | PMID
Alcohol dehydrogenase (ethanol, NADP) | Ethanol + Nicotinamide adenine dinucleotide phosphate <-> Acetaldehyde + H+ + Nicotinamide adenine dinucleotide phosphate - reduced | cytosol | 1.1.1.1, 1.1.1.184, 1.1.1.2, 1.1.1.21, 1.1.1.71 | contig00002_186 | -
Enolase | D-Glycerate 2-phosphate <-> H2O + Phosphoenolpyruvate | cytosol | 4.2.1.11 | contig00011_40 | -
Pyruvate kinase | ADP + H+ + Phosphoenolpyruvate -> ATP + Pyruvate | cytosol | 2.7.1.40 | contig00001_1027 or contig00001_1292 or contig00021_22 | -
L-lactate dehydrogenase | L-Lactate + Nicotinamide adenine dinucleotide <-> H+ + Nicotinamide adenine dinucleotide - reduced + Pyruvate | cytosol | 1.1.1.27 | contig00002_772 | -
Pyruvate dehydrogenase | Coenzyme A + Nicotinamide adenine dinucleotide + Pyruvate -> Acetyl-CoA + CO2 + Nicotinamide adenine dinucleotide - reduced | cytosol | 1.2.1.51, 1.2.4.1, 1.8.1.4, 2.3.1.12 | contig00002_820 and contig00002_821 and contig00002_822 and contig00002_823 | -
Glycine-cleavage complex | Dihydrolipolprotein H2S2X + Nicotinamide adenine dinucleotide -> H+ + Lipoylprotein S2X + Nicotinamide adenine dinucleotide - reduced | cytosol | 1.8.1.4 | contig00005_302 and contig00005_303 | -
Glucose-1-phosphate adenylyltransferase | ATP + D-Glucose 1-phosphate + H+ -> ADPglucose + Diphosphate | cytosol | 2.7.7.27 | contig00001_1597 or contig00001_1598 or contig00002_807 | -
Phosphoglycerate mutase | D-Glycerate 2-phosphate <-> 3-Phospho-D-glycerate | cytosol | 5.4.2.1, 5.4.2.11, 5.4.2.12 | contig00002_647 or contig00006_99 or contig00007_78 or contig00011_39 | -
Phosphoglycerate kinase | 3-Phospho-D-glycerate + ATP <-> 3-Phospho-D-glyceroyl phosphate + ADP | cytosol | 2.7.2.3 | contig00011_37 | -
Fructose-bisphosphate aldolase | D-Fructose 1,6-bisphosphate <-> Dihydroxyacetone phosphate + Glyceraldehyde 3-phosphate | cytosol | 4.1.2.13 | contig00019_42 | -
Triose-phosphate isomerase | Dihydroxyacetone phosphate <-> Glyceraldehyde 3-phosphate | cytosol | 5.3.1.1 | contig00011_38 | -
Fructose-bisphosphatase | D-Fructose 1,6-bisphosphate + H2O -> D-Fructose 6-phosphate + Phosphate | cytosol | 3.1.3.11 | contig00002_633 or contig00002_725 | -
Phosphofructokinase | ATP + D-Fructose 6-phosphate -> ADP + D-Fructose 1,6-bisphosphate + H+ | cytosol | 2.7.1.11 | contig00001_1140 | -
Glucose-6-phosphate isomerase | D-Glucose 6-phosphate <-> D-Fructose 6-phosphate | cytosol | 5.3.1.9 | contig00001_538 | -
Glucose-6-phosphate phosphatase | D-Glucose 6-phosphate + H2O -> D-Glucose + Phosphate | cytosol | 3.1.3.58, 3.1.3.9 | contig00001_482 or contig00002_902 | -
Hexokinase (D-glucose:ATP) | ATP + D-Glucose -> ADP + D-Glucose 6-phosphate + H+ | cytosol | 2.7.1.1, 2.7.1.2 | contig00001_1644 or contig00007_120 or contig00011_27 | -

Genes: contig00002_186, contig00011_40, contig00019_42, contig00002_633, contig00002_725, contig00001_482, contig00002_902, contig00005_302, contig00005_303, contig00001_1597, contig00001_1598, contig00002_807, contig00001_1644, contig00007_120, contig00011_27, contig00002_772, contig00002_820, contig00002_821, contig00002_822, contig00002_823, contig00001_1140, contig00001_538, contig00011_37, contig00002_647, contig00006_99, contig00007_78, contig00011_39, contig00001_1027, contig00001_1292, contig00021_22, contig00011_38

Subsystem: Glycolysis / Gluconeogenesis